Cardiolipin Biosynthesis CL(18:1(9Z)/14:0/18:2(9Z,12Z)/20:3(11Z,14Z,17Z)) (SMP0651802)

Organism: Rattus norvegicus
Category: Metabolite Pathway / Metabolic
Propagated by homology from SMP0213921

Summary
Cardiolipin (CL) is an important component of the inner mitochondrial membrane where it constitutes about 20% of the total lipid composition. It is essential for the optimal function of numerous enzymes that are involved in mitochondrial energy metabolism (Wikipedia). Cardiolipin biosynthesis occurs mainly in the mitochondria, but there also exists an alternative synthesis route for CDP-diacylglycerol that takes place in the endoplasmic reticulum. This second route may supplement this pathway. All membrane-localized enzymes are coloured dark green in the image. First, dihydroxyacetone phosphate (or glycerone phosphate) from glycolysis is used by the cytosolic enzyme glycerol-3-phosphate dehydrogenase [NAD(+)] to synthesize sn-glycerol 3-phosphate. Second, the mitochondrial outer membrane enzyme glycerol-3-phosphate acyltransferase esterifies an acyl-group to the sn-1 position of sn-glycerol 3-phosphate to form 1-acyl-sn-glycerol 3-phosphate (lysophosphatidic acid or LPA). Third, the enzyme 1-acyl-sn-glycerol-3-phosphate acyltransferase converts LPA into phosphatidic acid (PA or 1,2-diacyl-sn-glycerol 3-phosphate) by esterifying an acyl-group to the sn-2 position of the glycerol backbone. PA is then transferred to the inner mitochondrial membrane to continue cardiolipin synthesis. Fourth, magnesium-dependent phosphatidate cytidylyltransferase catalyzes the conversion of PA into CDP-diacylglycerol. Fifth, CDP-diacylglycerol--glycerol-3-phosphate 3-phosphatidyltransferase synthesizes phosphatidylglycerophosphate (PGP). Sixth, phosphatidylglycerophosphatase and protein-tyrosine phosphatase dephosphorylates PGP to form phosphatidylglycerol (PG). Last, cardiolipin synthase catalyzes the synthesis of cardiolipin by transferring a phosphatidyl group from a second CDP-diacylglycerol to PG. It requires a divalent metal cation cofactor.

References
PMID 15057822, PMID 22673903, PMID 15489334, PMID 15632090